# Metabolic pathways - Idiomarina abyssalis (part 1 of 6)
KEGG pathway iab01100
Organism: Idiomarina abyssalis (Prokaryotes > Bacteria > other Gammaproteobacteria > Idiomarina)
Genes are placed on KEGG's reference pathway by orthology. The organism may not use every step.
Only part of this genome's gene assignments is listed here.
Class: Pathway map

## Fatty acid biosynthesis, elongation (module M00083, complete in this genome)
(1) Acetyl-[acyl-carrier protein] + Malonyl-[acyl-carrier protein] <=> Acetoacetyl-[acp]. Acetyl-[acyl-carrier protein] + Malonyl-[acyl-carrier protein] <=> Acetoacetyl-[acp] + CO2 + Acyl-carrier protein (R04355, EC 2.3.1.179, 2.3.1.41). Catalysed by 3-oxoacyl-[acyl-carrier-protein] synthase I: K5X84_00500, fabB (K5X84_04050); 3-oxoacyl-[acyl-carrier-protein] synthase II: K5X84_00515.
(2) Acetoacetyl-[acp] <=> (3R)-3-Hydroxybutanoyl-[acyl-carrier protein]. (3R)-3-Hydroxybutanoyl-[acyl-carrier protein] + NADP+ <=> Acetoacetyl-[acp] + NADPH + H+ (R04533, EC 1.1.1.100). Catalysed by 3-oxoacyl-[acyl-carrier protein] reductase: fabG (K5X84_00510), K5X84_02460, fabG (K5X84_06010), K5X84_07515.
(3) (3R)-3-Hydroxybutanoyl-[acyl-carrier protein] <=> But-2-enoyl-[acyl-carrier protein]. (3R)-3-Hydroxybutanoyl-[acyl-carrier protein] <=> But-2-enoyl-[acyl-carrier protein] + H2O (R04428, EC 4.2.1.59). Catalysed by 3-hydroxyacyl-[acyl-carrier protein] dehydratase / trans-2-decenoyl-[acyl-carrier protein] isomerase: fabA (K5X84_06265); 3-hydroxyacyl-[acyl-carrier-protein] dehydratase: fabZ (K5X84_07345).
(4) But-2-enoyl-[acyl-carrier protein] <=> Butyryl-[acp]. Butyryl-[acp] + NAD+ <=> But-2-enoyl-[acyl-carrier protein] + NADH + H+ (R04429, EC 1.3.1.9). Catalysed by enoyl-[acyl-carrier protein] reductase / trans-2-enoyl-CoA reductase (NAD+): K5X84_03900.
(5) Butyryl-[acp] + Malonyl-[acyl-carrier protein] <=> 3-Oxohexanoyl-[acp]. Butyryl-[acp] + Malonyl-[acyl-carrier protein] <=> 3-Oxohexanoyl-[acp] + CO2 + Acyl-carrier protein (R04952, EC 2.3.1.179, 2.3.1.41). Catalysed by 3-oxoacyl-[acyl-carrier-protein] synthase I: K5X84_00500, fabB; 3-oxoacyl-[acyl-carrier-protein] synthase II: K5X84_00515.
(6) 3-Oxohexanoyl-[acp] <=> (3R)-3-Hydroxyhexanoyl-[acyl-carrier protein]. (3R)-3-Hydroxyhexanoyl-[acyl-carrier protein] + NADP+ <=> 3-Oxohexanoyl-[acp] + NADPH + H+ (R04953, EC 1.1.1.100). Catalysed by 3-oxoacyl-[acyl-carrier protein] reductase: fabG, K5X84_02460, K5X84_07515.
(7) (3R)-3-Hydroxyhexanoyl-[acyl-carrier protein] <=> trans-Hex-2-enoyl-[acp]. (3R)-3-Hydroxyhexanoyl-[acyl-carrier protein] <=> trans-Hex-2-enoyl-[acp] + H2O (R04954, EC 4.2.1.59). Catalysed by 3-hydroxyacyl-[acyl-carrier protein] dehydratase / trans-2-decenoyl-[acyl-carrier protein] isomerase: fabA; 3-hydroxyacyl-[acyl-carrier-protein] dehydratase: fabZ.
(8) trans-Hex-2-enoyl-[acp] <=> Hexanoyl-[acp]. Hexanoyl-[acp] + NAD+ <=> trans-Hex-2-enoyl-[acp] + NADH + H+ (R04955, EC 1.3.1.9). Catalysed by enoyl-[acyl-carrier protein] reductase / trans-2-enoyl-CoA reductase (NAD+): K5X84_03900.
(9) Hexanoyl-[acp] + Malonyl-[acyl-carrier protein] <=> 3-Oxooctanoyl-[acp]. Hexanoyl-[acp] + Malonyl-[acyl-carrier protein] <=> 3-Oxooctanoyl-[acp] + CO2 + Acyl-carrier protein (R04957, EC 2.3.1.179, 2.3.1.41). Catalysed by 3-oxoacyl-[acyl-carrier-protein] synthase I: K5X84_00500, fabB; 3-oxoacyl-[acyl-carrier-protein] synthase II: K5X84_00515.
(10) 3-Oxooctanoyl-[acp] <=> (3R)-3-Hydroxyoctanoyl-[acyl-carrier protein]. (3R)-3-Hydroxyoctanoyl-[acyl-carrier protein] + NADP+ <=> 3-Oxooctanoyl-[acp] + NADPH + H+ (R04536, EC 1.1.1.100). Catalysed by 3-oxoacyl-[acyl-carrier protein] reductase: fabG, K5X84_02460, K5X84_07515.
(11) (3R)-3-Hydroxyoctanoyl-[acyl-carrier protein] <=> trans-Oct-2-enoyl-[acp]. (3R)-3-Hydroxyoctanoyl-[acyl-carrier protein] <=> trans-Oct-2-enoyl-[acp] + H2O (R04537, EC 4.2.1.59). Catalysed by 3-hydroxyacyl-[acyl-carrier protein] dehydratase / trans-2-decenoyl-[acyl-carrier protein] isomerase: fabA; 3-hydroxyacyl-[acyl-carrier-protein] dehydratase: fabZ.
(12) trans-Oct-2-enoyl-[acp] <=> Octanoyl-[acp]. Octanoyl-[acp] + NAD+ <=> trans-Oct-2-enoyl-[acp] + NADH + H+ (R04958, EC 1.3.1.9). Catalysed by enoyl-[acyl-carrier protein] reductase / trans-2-enoyl-CoA reductase (NAD+): K5X84_03900.
(13) Octanoyl-[acp] + Malonyl-[acyl-carrier protein] <=> 3-Oxodecanoyl-[acp]. Octanoyl-[acp] + Malonyl-[acyl-carrier protein] <=> 3-Oxodecanoyl-[acp] + CO2 + Acyl-carrier protein (R04960, EC 2.3.1.179, 2.3.1.41). Catalysed by 3-oxoacyl-[acyl-carrier-protein] synthase I: K5X84_00500, fabB; 3-oxoacyl-[acyl-carrier-protein] synthase II: K5X84_00515.
(14) 3-Oxodecanoyl-[acp] <=> (3R)-3-Hydroxydecanoyl-[acyl-carrier protein]. (3R)-3-Hydroxydecanoyl-[acyl-carrier protein] + NADP+ <=> 3-Oxodecanoyl-[acp] + NADPH (R04534, EC 1.1.1.100). Catalysed by 3-oxoacyl-[acyl-carrier protein] reductase: fabG, K5X84_02460, K5X84_07515.
(15) (3R)-3-Hydroxydecanoyl-[acyl-carrier protein] <=> trans-Dec-2-enoyl-[acp]. (3R)-3-Hydroxydecanoyl-[acyl-carrier protein] <=> trans-Dec-2-enoyl-[acp] + H2O (R04535, EC 4.2.1.59). Catalysed by 3-hydroxyacyl-[acyl-carrier protein] dehydratase / trans-2-decenoyl-[acyl-carrier protein] isomerase: fabA; 3-hydroxyacyl-[acyl-carrier-protein] dehydratase: fabZ.
(16) trans-Dec-2-enoyl-[acp] <=> Decanoyl-[acp]. Decanoyl-[acp] + NAD+ <=> trans-Dec-2-enoyl-[acp] + NADH + H+ (R04961, EC 1.3.1.9). Catalysed by enoyl-[acyl-carrier protein] reductase / trans-2-enoyl-CoA reductase (NAD+): K5X84_03900.
(17) Decanoyl-[acp] + Malonyl-[acyl-carrier protein] <=> 3-Oxododecanoyl-[acp]. Decanoyl-[acp] + Malonyl-[acyl-carrier protein] <=> 3-Oxododecanoyl-[acp] + CO2 + Acyl-carrier protein (R04963, EC 2.3.1.179, 2.3.1.41). Catalysed by 3-oxoacyl-[acyl-carrier-protein] synthase I: K5X84_00500, fabB; 3-oxoacyl-[acyl-carrier-protein] synthase II: K5X84_00515.
(18) 3-Oxododecanoyl-[acp] <=> (3R)-3-Hydroxydodecanoyl-[acyl-carrier protein]. (3R)-3-Hydroxydodecanoyl-[acyl-carrier protein] + NADP+ <=> 3-Oxododecanoyl-[acp] + NADPH + H+ (R04964, EC 1.1.1.100). Catalysed by 3-oxoacyl-[acyl-carrier protein] reductase: fabG, K5X84_02460, K5X84_07515.
(19) (3R)-3-Hydroxydodecanoyl-[acyl-carrier protein] <=> trans-Dodec-2-enoyl-[acp]. (3R)-3-Hydroxydodecanoyl-[acyl-carrier protein] <=> trans-Dodec-2-enoyl-[acp] + H2O (R04965, EC 4.2.1.59). Catalysed by 3-hydroxyacyl-[acyl-carrier protein] dehydratase / trans-2-decenoyl-[acyl-carrier protein] isomerase: fabA; 3-hydroxyacyl-[acyl-carrier-protein] dehydratase: fabZ.
(20) trans-Dodec-2-enoyl-[acp] <=> Dodecanoyl-[acyl-carrier protein]. Dodecanoyl-[acyl-carrier protein] + NAD+ <=> trans-Dodec-2-enoyl-[acp] + NADH + H+ (R04724, EC 1.3.1.9). Catalysed by enoyl-[acyl-carrier protein] reductase / trans-2-enoyl-CoA reductase (NAD+): K5X84_03900.
(21) Dodecanoyl-[acyl-carrier protein] + Malonyl-[acyl-carrier protein] <=> 3-Oxotetradecanoyl-[acp]. Dodecanoyl-[acyl-carrier protein] + Malonyl-[acyl-carrier protein] <=> 3-Oxotetradecanoyl-[acp] + CO2 + Acyl-carrier protein (R04726, EC 2.3.1.179, 2.3.1.41). Catalysed by 3-oxoacyl-[acyl-carrier-protein] synthase I: K5X84_00500, fabB; 3-oxoacyl-[acyl-carrier-protein] synthase II: K5X84_00515.
(22) 3-Oxotetradecanoyl-[acp] <=> (3R)-3-Hydroxytetradecanoyl-[acyl-carrier protein]. (3R)-3-Hydroxytetradecanoyl-[acyl-carrier protein] + NADP+ <=> 3-Oxotetradecanoyl-[acp] + NADPH + H+ (R04566, EC 1.1.1.100). Catalysed by 3-oxoacyl-[acyl-carrier protein] reductase: fabG, K5X84_02460, K5X84_07515.
(23) (3R)-3-Hydroxytetradecanoyl-[acyl-carrier protein] <=> trans-Tetradec-2-enoyl-[acp]. (3R)-3-Hydroxytetradecanoyl-[acyl-carrier protein] <=> trans-Tetradec-2-enoyl-[acp] + H2O (R04568, EC 4.2.1.59). Catalysed by 3-hydroxyacyl-[acyl-carrier protein] dehydratase / trans-2-decenoyl-[acyl-carrier protein] isomerase: fabA; 3-hydroxyacyl-[acyl-carrier-protein] dehydratase: fabZ.
(24) trans-Tetradec-2-enoyl-[acp] <=> Tetradecanoyl-[acp]. Tetradecanoyl-[acp] + NAD+ <=> trans-Tetradec-2-enoyl-[acp] + NADH + H+ (R04966, EC 1.3.1.9). Catalysed by enoyl-[acyl-carrier protein] reductase / trans-2-enoyl-CoA reductase (NAD+): K5X84_03900.
(25) Tetradecanoyl-[acp] + Malonyl-[acyl-carrier protein] <=> 3-Oxohexadecanoyl-[acp]. Tetradecanoyl-[acp] + Malonyl-[acyl-carrier protein] <=> 3-Oxohexadecanoyl-[acp] + CO2 + Acyl-carrier protein (R04968, EC 2.3.1.179, 2.3.1.41). Catalysed by 3-oxoacyl-[acyl-carrier-protein] synthase I: K5X84_00500, fabB; 3-oxoacyl-[acyl-carrier-protein] synthase II: K5X84_00515.
(26) 3-Oxohexadecanoyl-[acp] <=> (3R)-3-Hydroxypalmitoyl-[acyl-carrier protein]. (3R)-3-Hydroxypalmitoyl-[acyl-carrier protein] + NADP+ <=> 3-Oxohexadecanoyl-[acp] + NADPH + H+ (R04543, EC 1.1.1.100). Catalysed by 3-oxoacyl-[acyl-carrier protein] reductase: fabG, K5X84_02460, K5X84_07515.
(27) (3R)-3-Hydroxypalmitoyl-[acyl-carrier protein] <=> trans-Hexadec-2-enoyl-[acp]. (3R)-3-Hydroxypalmitoyl-[acyl-carrier protein] <=> trans-Hexadec-2-enoyl-[acp] + H2O (R04544, EC 4.2.1.59). Catalysed by 3-hydroxyacyl-[acyl-carrier protein] dehydratase / trans-2-decenoyl-[acyl-carrier protein] isomerase: fabA; 3-hydroxyacyl-[acyl-carrier-protein] dehydratase: fabZ.
(28) trans-Hexadec-2-enoyl-[acp] <=> Hexadecanoyl-[acp]. Hexadecanoyl-[acp] + NAD+ <=> trans-Hexadec-2-enoyl-[acp] + NADH + H+ (R04969, EC 1.3.1.9). Catalysed by enoyl-[acyl-carrier protein] reductase / trans-2-enoyl-CoA reductase (NAD+): K5X84_03900.

## beta-Oxidation (module M00087, complete in this genome)
(1) Palmitoyl-CoA <=> trans-Hexadec-2-enoyl-CoA. Palmitoyl-CoA + FAD <=> trans-Hexadec-2-enoyl-CoA + FADH2 (R01279, EC 1.3.8.7, 1.3.99.-). Catalysed by acyl-CoA dehydrogenase: K5X84_05245; acyl-CoA dehydrogenase: fadE (K5X84_07740).
(2) trans-Hexadec-2-enoyl-CoA <=> (S)-3-Hydroxyhexadecanoyl-CoA. (S)-3-Hydroxyhexadecanoyl-CoA <=> trans-Hexadec-2-enoyl-CoA + H2O (R04738, EC 4.2.1.17). Catalysed by 3-hydroxyacyl-CoA dehydrogenase / enoyl-CoA hydratase / 3-hydroxybutyryl-CoA epimerase: fadJ (K5X84_04210); 3-hydroxyacyl-CoA dehydrogenase / enoyl-CoA hydratase / 3-hydroxybutyryl-CoA epimerase / enoyl-CoA isomerase: fadB (K5X84_00055).
(3) (S)-3-Hydroxyhexadecanoyl-CoA <=> 3-Oxopalmitoyl-CoA. (S)-3-Hydroxyhexadecanoyl-CoA + NAD+ <=> 3-Oxopalmitoyl-CoA + NADH + H+ (R04737, EC 1.1.1.35). Catalysed by 3-hydroxyacyl-CoA dehydrogenase / enoyl-CoA hydratase / 3-hydroxybutyryl-CoA epimerase: fadJ; 3-hydroxyacyl-CoA dehydrogenase / enoyl-CoA hydratase / 3-hydroxybutyryl-CoA epimerase / enoyl-CoA isomerase: fadB.
(4) 3-Oxopalmitoyl-CoA <=> Tetradecanoyl-CoA + Acetyl-CoA. Tetradecanoyl-CoA + Acetyl-CoA <=> CoA + 3-Oxopalmitoyl-CoA (R03991, EC 2.3.1.16). Catalysed by acetyl-CoA acyltransferase: fadA (K5X84_00050), fadI (K5X84_04205).
(5) Tetradecanoyl-CoA <=> trans-Tetradec-2-enoyl-CoA. Tetradecanoyl-CoA + FAD <=> trans-Tetradec-2-enoyl-CoA + FADH2 (R03990, EC 1.3.8.7, 1.3.99.-). Catalysed by acyl-CoA dehydrogenase: K5X84_05245; acyl-CoA dehydrogenase: fadE.
(6) trans-Tetradec-2-enoyl-CoA <=> (S)-3-Hydroxytetradecanoyl-CoA. (S)-3-Hydroxytetradecanoyl-CoA <=> trans-Tetradec-2-enoyl-CoA + H2O (R04740, EC 4.2.1.17). Catalysed by 3-hydroxyacyl-CoA dehydrogenase / enoyl-CoA hydratase / 3-hydroxybutyryl-CoA epimerase: fadJ; 3-hydroxyacyl-CoA dehydrogenase / enoyl-CoA hydratase / 3-hydroxybutyryl-CoA epimerase / enoyl-CoA isomerase: fadB.
(7) (S)-3-Hydroxytetradecanoyl-CoA <=> 3-Oxotetradecanoyl-CoA. (S)-3-Hydroxytetradecanoyl-CoA + NAD+ <=> 3-Oxotetradecanoyl-CoA + NADH (R04739, EC 1.1.1.35). Catalysed by 3-hydroxyacyl-CoA dehydrogenase / enoyl-CoA hydratase / 3-hydroxybutyryl-CoA epimerase: fadJ; 3-hydroxyacyl-CoA dehydrogenase / enoyl-CoA hydratase / 3-hydroxybutyryl-CoA epimerase / enoyl-CoA isomerase: fadB.
(8) 3-Oxotetradecanoyl-CoA <=> Lauroyl-CoA + Acetyl-CoA. Lauroyl-CoA + Acetyl-CoA <=> CoA + 3-Oxotetradecanoyl-CoA (R03858, EC 2.3.1.16). Catalysed by acetyl-CoA acyltransferase: fadA, fadI.
(9) Lauroyl-CoA <=> 2-trans-Dodecenoyl-CoA. Lauroyl-CoA + FAD <=> 2-trans-Dodecenoyl-CoA + FADH2 (R03857, EC 1.3.8.7, 1.3.99.-). Catalysed by acyl-CoA dehydrogenase: K5X84_05245; acyl-CoA dehydrogenase: fadE.
(10) 2-trans-Dodecenoyl-CoA <=> (S)-3-Hydroxydodecanoyl-CoA. (S)-3-Hydroxydodecanoyl-CoA <=> 2-trans-Dodecenoyl-CoA + H2O (R04170, EC 4.2.1.17). Catalysed by 3-hydroxyacyl-CoA dehydrogenase / enoyl-CoA hydratase / 3-hydroxybutyryl-CoA epimerase: fadJ; 3-hydroxyacyl-CoA dehydrogenase / enoyl-CoA hydratase / 3-hydroxybutyryl-CoA epimerase / enoyl-CoA isomerase: fadB.
(11) (S)-3-Hydroxydodecanoyl-CoA <=> 3-Oxododecanoyl-CoA. (S)-3-Hydroxydodecanoyl-CoA + NAD+ <=> 3-Oxododecanoyl-CoA + NADH + H+ (R04741, EC 1.1.1.35). Catalysed by 3-hydroxyacyl-CoA dehydrogenase / enoyl-CoA hydratase / 3-hydroxybutyryl-CoA epimerase: fadJ; 3-hydroxyacyl-CoA dehydrogenase / enoyl-CoA hydratase / 3-hydroxybutyryl-CoA epimerase / enoyl-CoA isomerase: fadB.
(12) 3-Oxododecanoyl-CoA <=> Decanoyl-CoA + Acetyl-CoA. Decanoyl-CoA + Acetyl-CoA <=> CoA + 3-Oxododecanoyl-CoA (R04742, EC 2.3.1.16). Catalysed by acetyl-CoA acyltransferase: fadA, fadI.
(13) Decanoyl-CoA <=> trans-Dec-2-enoyl-CoA. Decanoyl-CoA + FAD <=> trans-Dec-2-enoyl-CoA + FADH2 (R04754, EC 1.3.8.7, 1.3.99.-). Catalysed by acyl-CoA dehydrogenase: K5X84_05245; acyl-CoA dehydrogenase: fadE.
(14) trans-Dec-2-enoyl-CoA <=> (S)-Hydroxydecanoyl-CoA. (S)-Hydroxydecanoyl-CoA <=> trans-Dec-2-enoyl-CoA + H2O (R04744, EC 4.2.1.17). Catalysed by 3-hydroxyacyl-CoA dehydrogenase / enoyl-CoA hydratase / 3-hydroxybutyryl-CoA epimerase: fadJ; 3-hydroxyacyl-CoA dehydrogenase / enoyl-CoA hydratase / 3-hydroxybutyryl-CoA epimerase / enoyl-CoA isomerase: fadB.
(15) (S)-Hydroxydecanoyl-CoA <=> 3-Oxodecanoyl-CoA. Reaction R04743.
(16) 3-Oxodecanoyl-CoA <=> Octanoyl-CoA + Acetyl-CoA. Octanoyl-CoA + Acetyl-CoA <=> CoA + 3-Oxodecanoyl-CoA (R03778, EC 2.3.1.16). Catalysed by acetyl-CoA acyltransferase: fadA, fadI.
(17) Octanoyl-CoA <=> trans-Oct-2-enoyl-CoA. Octanoyl-CoA + FAD <=> trans-Oct-2-enoyl-CoA + FADH2 (R03777, EC 1.3.8.7, 1.3.99.-). Catalysed by acyl-CoA dehydrogenase: K5X84_05245; acyl-CoA dehydrogenase: fadE.
(18) trans-Oct-2-enoyl-CoA <=> (S)-3-Hydroxyoctanoyl-CoA. (S)-3-Hydroxyoctanoyl-CoA <=> trans-Oct-2-enoyl-CoA + H2O (R04746, EC 4.2.1.17). Catalysed by 3-hydroxyacyl-CoA dehydrogenase / enoyl-CoA hydratase / 3-hydroxybutyryl-CoA epimerase: fadJ; 3-hydroxyacyl-CoA dehydrogenase / enoyl-CoA hydratase / 3-hydroxybutyryl-CoA epimerase / enoyl-CoA isomerase: fadB.
(19) (S)-3-Hydroxyoctanoyl-CoA <=> 3-Oxooctanoyl-CoA. (S)-3-Hydroxyoctanoyl-CoA + NAD+ <=> 3-Oxooctanoyl-CoA + NADH + H+ (R04745, EC 1.1.1.35). Catalysed by 3-hydroxyacyl-CoA dehydrogenase / enoyl-CoA hydratase / 3-hydroxybutyryl-CoA epimerase: fadJ; 3-hydroxyacyl-CoA dehydrogenase / enoyl-CoA hydratase / 3-hydroxybutyryl-CoA epimerase / enoyl-CoA isomerase: fadB.
(20) 3-Oxooctanoyl-CoA <=> Hexanoyl-CoA + Acetyl-CoA. Hexanoyl-CoA + Acetyl-CoA <=> CoA + 3-Oxooctanoyl-CoA (R04747, EC 2.3.1.16). Catalysed by acetyl-CoA acyltransferase: fadA, fadI.
(21) Hexanoyl-CoA <=> trans-Hex-2-enoyl-CoA. Hexanoyl-CoA + FAD <=> trans-Hex-2-enoyl-CoA + FADH2 (R04751, EC 1.3.8.7, 1.3.99.-). Catalysed by acyl-CoA dehydrogenase: K5X84_05245; acyl-CoA dehydrogenase: fadE.
(22) trans-Hex-2-enoyl-CoA <=> (S)-Hydroxyhexanoyl-CoA. (S)-Hydroxyhexanoyl-CoA <=> trans-Hex-2-enoyl-CoA + H2O (R04749, EC 4.2.1.17). Catalysed by 3-hydroxyacyl-CoA dehydrogenase / enoyl-CoA hydratase / 3-hydroxybutyryl-CoA epimerase: fadJ; 3-hydroxyacyl-CoA dehydrogenase / enoyl-CoA hydratase / 3-hydroxybutyryl-CoA epimerase / enoyl-CoA isomerase: fadB.
(23) (S)-Hydroxyhexanoyl-CoA <=> 3-Oxohexanoyl-CoA. (S)-Hydroxyhexanoyl-CoA + NAD+ <=> 3-Oxohexanoyl-CoA + NADH + H+ (R04748, EC 1.1.1.35). Catalysed by 3-hydroxyacyl-CoA dehydrogenase / enoyl-CoA hydratase / 3-hydroxybutyryl-CoA epimerase: fadJ; 3-hydroxyacyl-CoA dehydrogenase / enoyl-CoA hydratase / 3-hydroxybutyryl-CoA epimerase / enoyl-CoA isomerase: fadB.
(24) 3-Oxohexanoyl-CoA <=> Butanoyl-CoA + Acetyl-CoA. Acetyl-CoA + Butanoyl-CoA <=> CoA + 3-Oxohexanoyl-CoA (R01177, EC 2.3.1.16, 2.3.1.9). Catalysed by acetyl-CoA C-acetyltransferase: K5X84_07545; acetyl-CoA acyltransferase: fadA, fadI.
(25) Butanoyl-CoA <=> Crotonoyl-CoA. Butanoyl-CoA + FAD <=> FADH2 + Crotonoyl-CoA (R01175, EC 1.3.8.7, 1.3.99.-). Catalysed by acyl-CoA dehydrogenase: K5X84_05245; acyl-CoA dehydrogenase: fadE.
(26) Crotonoyl-CoA <=> (S)-3-Hydroxybutanoyl-CoA. (S)-3-Hydroxybutanoyl-CoA <=> Crotonoyl-CoA + H2O (R03026, EC 4.2.1.17). Catalysed by 3-hydroxyacyl-CoA dehydrogenase / enoyl-CoA hydratase / 3-hydroxybutyryl-CoA epimerase: fadJ; 3-hydroxyacyl-CoA dehydrogenase / enoyl-CoA hydratase / 3-hydroxybutyryl-CoA epimerase / enoyl-CoA isomerase: fadB.
(27) (S)-3-Hydroxybutanoyl-CoA <=> Acetoacetyl-CoA. (S)-3-Hydroxybutanoyl-CoA + NAD+ <=> Acetoacetyl-CoA + NADH + H+ (R01975, EC 1.1.1.35). Catalysed by 3-hydroxyacyl-CoA dehydrogenase / enoyl-CoA hydratase / 3-hydroxybutyryl-CoA epimerase: fadJ; 3-hydroxyacyl-CoA dehydrogenase / enoyl-CoA hydratase / 3-hydroxybutyryl-CoA epimerase / enoyl-CoA isomerase: fadB.
(28) Acetoacetyl-CoA <=> Acetyl-CoA. 2 Acetyl-CoA <=> CoA + Acetoacetyl-CoA (R00238, EC 2.3.1.16, 2.3.1.9). Catalysed by acetyl-CoA C-acetyltransferase: K5X84_07545; acetyl-CoA acyltransferase: fadA, fadI.

## Citrate cycle (TCA cycle, Krebs cycle) (module M00009, complete in this genome)
(1) Acetyl-CoA + Oxaloacetate <=> Citrate. Citrate + CoA <=> Acetyl-CoA + H2O + Oxaloacetate (R00351, EC 2.3.3.1, 2.3.3.5). Catalysed by citrate synthase: gltA (K5X84_05085); 2-methylcitrate synthase: prpC (K5X84_05550).
(2) Citrate <=> Isocitrate. Citrate <=> cis-Aconitate + H2O (R01325, EC 4.2.1.3). Catalysed by aconitate hydratase: acnA (K5X84_04965); aconitate hydratase 2 / 2-methylisocitrate dehydratase: acnB (K5X84_02195). Then: Isocitrate <=> cis-Aconitate + H2O (R01900, EC 4.2.1.3). Catalysed by aconitate hydratase: acnA; aconitate hydratase 2 / 2-methylisocitrate dehydratase: acnB. Alternatively: Citrate <=> Isocitrate (R01324, EC 4.2.1.3). Catalysed by aconitate hydratase: acnA; aconitate hydratase 2 / 2-methylisocitrate dehydratase: acnB.
(3) Isocitrate <=> 2-Oxoglutarate. Isocitrate + NADP+ <=> Oxalosuccinate + NADPH + H+ (R01899, EC 1.1.1.42). Catalysed by isocitrate dehydrogenase: K5X84_05520. Then: Oxalosuccinate <=> 2-Oxoglutarate + CO2 (R00268, EC 1.1.1.42). Catalysed by isocitrate dehydrogenase: K5X84_05520. Alternatively: Isocitrate + NADP+ <=> 2-Oxoglutarate + CO2 + NADPH + H+ (R00267, EC 1.1.1.42). Catalysed by isocitrate dehydrogenase: K5X84_05520. Alternatively: Isocitrate + NAD+ <=> 2-Oxoglutarate + CO2 + NADH + H+ (R00709, EC 1.1.1.41). Catalysed by isocitrate dehydrogenase (NAD+): K5X84_07490.
(4) 2-Oxoglutarate + Enzyme N6-(lipoyl)lysine => [Dihydrolipoyllysine-residue succinyltransferase] S-succinyldihydrolipoyllysine. 2-Oxoglutarate + Thiamin diphosphate <=> 3-Carboxy-1-hydroxypropyl-ThPP + CO2 (R00621, EC 1.2.4.2). Catalysed by 2-oxoglutarate dehydrogenase E1 component: K5X84_05110. Then: 3-Carboxy-1-hydroxypropyl-ThPP + Enzyme N6-(lipoyl)lysine <=> [Dihydrolipoyllysine-residue succinyltransferase] S-succinyldihydrolipoyllysine + Thiamin diphosphate (R03316, EC 1.2.4.2). Catalysed by 2-oxoglutarate dehydrogenase E1 component: K5X84_05110. Alternatively: 2-Oxoglutarate + Enzyme N6-(lipoyl)lysine <=> [Dihydrolipoyllysine-residue succinyltransferase] S-succinyldihydrolipoyllysine + CO2 (R01700, EC 1.2.4.2). Catalysed by 2-oxoglutarate dehydrogenase E1 component: K5X84_05110.
(5) [Dihydrolipoyllysine-residue succinyltransferase] S-succinyldihydrolipoyllysine => Succinyl-CoA + Enzyme N6-(dihydrolipoyl)lysine. Succinyl-CoA + Enzyme N6-(dihydrolipoyl)lysine <=> CoA + [Dihydrolipoyllysine-residue succinyltransferase] S-succinyldihydrolipoyllysine (R02570, EC 2.3.1.61). Catalysed by 2-oxoglutarate dehydrogenase E2 component (dihydrolipoamide succinyltransferase): odhB (K5X84_05115).
(6) Enzyme N6-(dihydrolipoyl)lysine <=> Enzyme N6-(lipoyl)lysine. Enzyme N6-(dihydrolipoyl)lysine + NAD+ <=> Enzyme N6-(lipoyl)lysine + NADH + H+ (R07618, EC 1.8.1.4). Catalysed by dihydrolipoyl dehydrogenase: lpdA (K5X84_02155).
(7) Succinyl-CoA <=> Succinate. ATP + Succinate + CoA <=> ADP + Orthophosphate + Succinyl-CoA (R00405, EC 6.2.1.5). Catalysed by succinyl-CoA synthetase alpha subunit: sucD (K5X84_05125); succinyl-CoA synthetase beta subunit: sucC (K5X84_05120).
(8) Succinate <=> Fumarate. Quinone + Succinate <=> Hydroquinone + Fumarate (R02164, EC 1.3.5.1). Catalysed by succinate dehydrogenase flavoprotein subunit: sdhA (K5X84_05100); succinate dehydrogenase iron-sulfur subunit: K5X84_05105; succinate dehydrogenase cytochrome b subunit: sdhC (K5X84_05090); succinate dehydrogenase membrane anchor subunit: sdhD (K5X84_05095).
(9) Fumarate <=> (S)-Malate. (S)-Malate <=> Fumarate + H2O (R01082, EC 4.2.1.2). Catalysed by fumarate hydratase, class I: K5X84_07945; fumarate hydratase, class II: K5X84_04525.
(10) (S)-Malate <=> Oxaloacetate. (S)-Malate + NAD+ <=> Oxaloacetate + NADH + H+ (R00342, EC 1.1.1.37). Catalysed by malate dehydrogenase: mdh (K5X84_02225).

## Tetrahydrofolate biosynthesis, GTP => THF (module M00126, complete in this genome)
(1) GTP <=> Formamidopyrimidine nucleoside triphosphate. GTP + H2O <=> Formamidopyrimidine nucleoside triphosphate (R00428, EC 3.5.4.16). Catalysed by GTP cyclohydrolase IB: folE2 (K5X84_02305).
(2) Formamidopyrimidine nucleoside triphosphate <=> 2,5-Diaminopyrimidine nucleoside triphosphate. Formamidopyrimidine nucleoside triphosphate + H2O <=> 2,5-Diaminopyrimidine nucleoside triphosphate + Formate (R05046, EC 3.5.4.16). Catalysed by GTP cyclohydrolase IB: folE2.
(3) 2,5-Diaminopyrimidine nucleoside triphosphate <=> 2,5-Diamino-6-(5'-triphosphoryl-3',4'-trihydroxy-2'-oxopentyl)-amino-4-oxopyrimidine (R05048, EC 3.5.4.16). Catalysed by GTP cyclohydrolase IB: folE2.
(4) 2,5-Diamino-6-(5'-triphosphoryl-3',4'-trihydroxy-2'-oxopentyl)-amino-4-oxopyrimidine <=> 7,8-Dihydroneopterin 3'-triphosphate. 7,8-Dihydroneopterin 3'-triphosphate + H2O <=> 2,5-Diamino-6-(5'-triphosphoryl-3',4'-trihydroxy-2'-oxopentyl)-amino-4-oxopyrimidine (R04639, EC 3.5.4.16). Catalysed by GTP cyclohydrolase IB: folE2.
(5) 7,8-Dihydroneopterin 3'-triphosphate <=> Dihydroneopterin phosphate. Reaction R04638.
(6) Dihydroneopterin phosphate <=> 7,8-Dihydroneopterin. Reaction R04621.
- Alternative to steps 5-6: 7,8-Dihydroneopterin 3'-triphosphate <=> 7,8-Dihydroneopterin. 7,8-Dihydroneopterin 3'-triphosphate + 3 H2O <=> 7,8-Dihydroneopterin + 3 Orthophosphate (R04620, EC 3.1.3.1). Catalysed by alkaline phosphatase: K5X84_09560; alkaline phosphatase D: K5X84_08410, K5X84_09370.
(7) 7,8-Dihydroneopterin <=> 6-(Hydroxymethyl)-7,8-dihydropterin. 7,8-Dihydroneopterin <=> Glycolaldehyde + 6-(Hydroxymethyl)-7,8-dihydropterin (R03504, EC 4.1.2.25). Catalysed by 7,8-dihydroneopterin aldolase/epimerase/oxygenase: folB (K5X84_09350).
(8) 6-(Hydroxymethyl)-7,8-dihydropterin <=> 6-Hydroxymethyl-7,8-dihydropterin diphosphate. ATP + 6-(Hydroxymethyl)-7,8-dihydropterin <=> AMP + 6-Hydroxymethyl-7,8-dihydropterin diphosphate (R03503, EC 2.7.6.3). Catalysed by 2-amino-4-hydroxy-6-hydroxymethyldihydropteridine diphosphokinase: folK (K5X84_04975), folK (K5X84_09345), folK (K5X84_10650).
(9) From the product of step 7: 6-(Hydroxymethyl)-7,8-dihydropterin <=> Dihydropteroate. 6-(Hydroxymethyl)-7,8-dihydropterin + 4-Aminobenzoate <=> Dihydropteroate + H2O (R03066, EC 2.5.1.15). Catalysed by dihydropteroate synthase: folP (K5X84_04305).
(10) From the product of step 8: 6-Hydroxymethyl-7,8-dihydropterin diphosphate <=> Dihydropteroate. 6-Hydroxymethyl-7,8-dihydropterin diphosphate + 4-Aminobenzoate <=> Diphosphate + Dihydropteroate (R03067, EC 2.5.1.15). Catalysed by dihydropteroate synthase: folP.
(11) Dihydropteroate <=> Dihydrofolate. ATP + Dihydropteroate + L-Glutamate <=> ADP + Orthophosphate + Dihydrofolate (R02237, EC 6.3.2.12, 6.3.2.17). Catalysed by dihydrofolate synthase / folylpolyglutamate synthase: folC (K5X84_04080).
(12) Dihydrofolate <=> Tetrahydrofolate. Tetrahydrofolate + NAD+ <=> Dihydrofolate + NADH + H+ (R00936, EC 1.5.1.3). Catalysed by dihydrofolate reductase: folA (K5X84_02250); dihydromonapterin reductase / dihydrofolate reductase: K5X84_04970. Alternatively: Tetrahydrofolate + NADP+ <=> Dihydrofolate + NADPH + H+ (R00939, EC 1.5.1.3). Catalysed by dihydrofolate reductase: folA; dihydromonapterin reductase / dihydrofolate reductase: K5X84_04970.

## De novo purine biosynthesis, PRPP + glutamine => IMP (module M00048, complete in this genome)
(1) 5-Phospho-alpha-D-ribose 1-diphosphate + L-Glutamine <=> 5-Phosphoribosylamine. 5-Phosphoribosylamine + Diphosphate + L-Glutamate <=> L-Glutamine + 5-Phospho-alpha-D-ribose 1-diphosphate + H2O (R01072, EC 2.4.2.14). Catalysed by amidophosphoribosyltransferase: purF (K5X84_04095).
(2) 5-Phosphoribosylamine <=> 5'-Phosphoribosylglycinamide. ATP + 5-Phosphoribosylamine + Glycine <=> ADP + Orthophosphate + 5'-Phosphoribosylglycinamide (R04144, EC 6.3.4.13). Catalysed by phosphoribosylamine---glycine ligase: purD (K5X84_10870).
(3) 5'-Phosphoribosylglycinamide <=> 5'-Phosphoribosyl-N-formylglycinamide. 10-Formyltetrahydrofolate + 5'-Phosphoribosylglycinamide <=> Tetrahydrofolate + 5'-Phosphoribosyl-N-formylglycinamide (R04325, EC 2.1.2.2). Catalysed by phosphoribosylglycinamide formyltransferase 1: purN (K5X84_07730).
(4) 5'-Phosphoribosyl-N-formylglycinamide <=> 2-(Formamido)-N1-(5'-phosphoribosyl)acetamidine. ATP + 5'-Phosphoribosyl-N-formylglycinamide + L-Glutamine + H2O <=> ADP + Orthophosphate + 2-(Formamido)-N1-(5'-phosphoribosyl)acetamidine + L-Glutamate (R04463, EC 6.3.5.3). Catalysed by phosphoribosylformylglycinamidine synthase: purL (K5X84_02715).
(5) 2-(Formamido)-N1-(5'-phosphoribosyl)acetamidine <=> Aminoimidazole ribotide. ATP + 2-(Formamido)-N1-(5'-phosphoribosyl)acetamidine <=> ADP + Orthophosphate + Aminoimidazole ribotide (R04208, EC 6.3.3.1). Catalysed by phosphoribosylformylglycinamidine cyclo-ligase: purM (K5X84_07725).
(6) Aminoimidazole ribotide <=> 5-Carboxyamino-1-(5-phospho-D-ribosyl)imidazole. ATP + Aminoimidazole ribotide + HCO3- <=> ADP + Orthophosphate + 5-Carboxyamino-1-(5-phospho-D-ribosyl)imidazole (R07404, EC 6.3.4.18). Catalysed by 5-(carboxyamino)imidazole ribonucleotide synthase: K5X84_00180.
(7) 5-Carboxyamino-1-(5-phospho-D-ribosyl)imidazole <=> 1-(5-Phospho-D-ribosyl)-5-amino-4-imidazolecarboxylate (R07405, EC 5.4.99.18). Catalysed by 5-(carboxyamino)imidazole ribonucleotide mutase: purE (K5X84_00175).
(8) 1-(5-Phospho-D-ribosyl)-5-amino-4-imidazolecarboxylate <=> 1-(5'-Phosphoribosyl)-5-amino-4-(N-succinocarboxamide)-imidazole. ATP + 1-(5-Phospho-D-ribosyl)-5-amino-4-imidazolecarboxylate + L-Aspartate <=> ADP + Orthophosphate + 1-(5'-Phosphoribosyl)-5-amino-4-(N-succinocarboxamide)-imidazole (R04591, EC 6.3.2.6). Catalysed by phosphoribosylaminoimidazole-succinocarboxamide synthase: K5X84_05390.
(9) 1-(5'-Phosphoribosyl)-5-amino-4-(N-succinocarboxamide)-imidazole <=> 1-(5'-Phosphoribosyl)-5-amino-4-imidazolecarboxamide. 1-(5'-Phosphoribosyl)-5-amino-4-(N-succinocarboxamide)-imidazole <=> Fumarate + 1-(5'-Phosphoribosyl)-5-amino-4-imidazolecarboxamide (R04559, EC 4.3.2.2). Catalysed by adenylosuccinate lyase: purB (K5X84_06150).
(10) 1-(5'-Phosphoribosyl)-5-amino-4-imidazolecarboxamide <=> 1-(5'-Phosphoribosyl)-5-formamido-4-imidazolecarboxamide. 10-Formyltetrahydrofolate + 1-(5'-Phosphoribosyl)-5-amino-4-imidazolecarboxamide <=> Tetrahydrofolate + 1-(5'-Phosphoribosyl)-5-formamido-4-imidazolecarboxamide (R04560, EC 2.1.2.3). Catalysed by phosphoribosylaminoimidazolecarboxamide formyltransferase / IMP cyclohydrolase: purH (K5X84_10860).
(11) 1-(5'-Phosphoribosyl)-5-formamido-4-imidazolecarboxamide <=> IMP. IMP + H2O <=> 1-(5'-Phosphoribosyl)-5-formamido-4-imidazolecarboxamide (R01127, EC 3.5.4.10). Catalysed by phosphoribosylaminoimidazolecarboxamide formyltransferase / IMP cyclohydrolase: purH.

## Heme biosynthesis, plants and bacteria, glutamate => heme (module M00121, complete in this genome)
(1) L-Glutamate <=> L-Glutamyl-tRNA(Glu). tRNA(Glu) + L-Glutamate + ATP <=> L-Glutamyl-tRNA(Glu) + Diphosphate + AMP (R05578, EC 6.1.1.17). Catalysed by glutamyl-tRNA synthetase: gltX (K5X84_08335).
(2) L-Glutamyl-tRNA(Glu) <=> (S)-4-Amino-5-oxopentanoate. L-Glutamyl-tRNA(Glu) + NADPH + H+ <=> (S)-4-Amino-5-oxopentanoate + tRNA(Glu) + NADP+ (R04109, EC 1.2.1.70). Catalysed by glutamyl-tRNA reductase: hemA (K5X84_04580).
(3) (S)-4-Amino-5-oxopentanoate <=> 5-Aminolevulinate. 5-Aminolevulinate <=> (S)-4-Amino-5-oxopentanoate (R02272, EC 5.4.3.8). Catalysed by glutamate-1-semialdehyde 2,1-aminomutase: hemL (K5X84_10610).
(4) 5-Aminolevulinate <=> Porphobilinogen. 2 5-Aminolevulinate <=> Porphobilinogen + 2 H2O (R00036, EC 4.2.1.24). Catalysed by porphobilinogen synthase: hemB (K5X84_11235).
(5) Porphobilinogen <=> Hydroxymethylbilane. 4 Porphobilinogen + H2O <=> Hydroxymethylbilane + 4 Ammonia (R00084, EC 2.5.1.61). Catalysed by hydroxymethylbilane synthase: hemC (K5X84_12190).
(6) Hydroxymethylbilane <=> Uroporphyrinogen III. Hydroxymethylbilane <=> Uroporphyrinogen III + H2O (R03165, EC 4.2.1.75). Catalysed by uroporphyrinogen-III synthase: K5X84_12195.
(7) Uroporphyrinogen III <=> Coproporphyrinogen III. Uroporphyrinogen III <=> Coproporphyrinogen III + 4 CO2 (R03197, EC 4.1.1.37). Catalysed by uroporphyrinogen decarboxylase: hemE (K5X84_10955).
(8) Coproporphyrinogen III <=> Protoporphyrinogen IX. Coproporphyrinogen III + Oxygen <=> Protoporphyrinogen IX + 2 CO2 + 2 H2O (R03220, EC 1.3.3.3). Catalysed by coproporphyrinogen III oxidase: hemF (K5X84_00115). Alternatively: Coproporphyrinogen III + 2 S-Adenosyl-L-methionine <=> Protoporphyrinogen IX + 2 CO2 + 2 L-Methionine + 2 5'-Deoxyadenosine (R06895, EC 1.3.98.3). Catalysed by oxygen-independent coproporphyrinogen III oxidase: hemN (K5X84_00840).
(9) Protoporphyrinogen IX <=> Protoporphyrin. Protoporphyrinogen IX + 3 Acceptor <=> Protoporphyrin + 3 Reduced acceptor (R12605, EC 1.3.99.-). Catalysed by protoporphyrinogen IX oxidase: hemJ (K5X84_10600).
(10) Protoporphyrin <=> Heme. Protoporphyrin + Fe2+ <=> Heme + 2 H+ (R00310, EC 4.98.1.1). Catalysed by protoporphyrin/coproporphyrin ferrochelatase: hemH (K5X84_11140).

## Histidine biosynthesis, PRPP => histidine (module M00026, complete in this genome)
(1) 5-Phospho-alpha-D-ribose 1-diphosphate <=> 1-(5-Phospho-D-ribosyl)-ATP. 1-(5-Phospho-D-ribosyl)-ATP + Diphosphate <=> ATP + 5-Phospho-alpha-D-ribose 1-diphosphate (R01071, EC 2.4.2.17). Catalysed by ATP phosphoribosyltransferase: hisG (K5X84_08645).
(2) 1-(5-Phospho-D-ribosyl)-ATP <=> Phosphoribosyl-AMP. 1-(5-Phospho-D-ribosyl)-ATP + H2O <=> Phosphoribosyl-AMP + Diphosphate (R04035, EC 3.6.1.31). Catalysed by phosphoribosyl-AMP cyclohydrolase / phosphoribosyl-ATP pyrophosphohydrolase: K5X84_08680.
(3) Phosphoribosyl-AMP <=> 5-(5-Phospho-D-ribosylaminoformimino)-1-(5-phosphoribosyl)-imidazole-4-carboxamide. Phosphoribosyl-AMP + H2O <=> 5-(5-Phospho-D-ribosylaminoformimino)-1-(5-phosphoribosyl)-imidazole-4-carboxamide (R04037, EC 3.5.4.19). Catalysed by phosphoribosyl-AMP cyclohydrolase / phosphoribosyl-ATP pyrophosphohydrolase: K5X84_08680.
(4) 5-(5-Phospho-D-ribosylaminoformimino)-1-(5-phosphoribosyl)-imidazole-4-carboxamide <=> N-(5'-Phospho-D-1'-ribulosylformimino)-5-amino-1-(5''-phospho-D-ribosyl)-4-imidazolecarboxamide (R04640, EC 5.3.1.16). Catalysed by phosphoribosylformimino-5-aminoimidazole carboxamide ribotide isomerase: hisA (K5X84_08670).
(5) N-(5'-Phospho-D-1'-ribulosylformimino)-5-amino-1-(5''-phospho-D-ribosyl)-4-imidazolecarboxamide <=> D-erythro-1-(Imidazol-4-yl)glycerol 3-phosphate. N-(5'-Phospho-D-1'-ribulosylformimino)-5-amino-1-(5''-phospho-D-ribosyl)-4-imidazolecarboxamide + L-Glutamine <=> D-erythro-1-(Imidazol-4-yl)glycerol 3-phosphate + 1-(5'-Phosphoribosyl)-5-amino-4-imidazolecarboxamide + L-Glutamate (R04558, EC 4.3.2.10). Catalysed by imidazole glycerol-phosphate synthase subunit HisF: hisF (K5X84_08675); imidazole glycerol-phosphate synthase subunit HisH: hisH (K5X84_08665).
(6) D-erythro-1-(Imidazol-4-yl)glycerol 3-phosphate <=> 3-(Imidazol-4-yl)-2-oxopropyl phosphate. D-erythro-1-(Imidazol-4-yl)glycerol 3-phosphate <=> 3-(Imidazol-4-yl)-2-oxopropyl phosphate + H2O (R03457, EC 4.2.1.19). Catalysed by imidazoleglycerol-phosphate dehydratase / histidinol-phosphatase: hisB (K5X84_08660).
(7) 3-(Imidazol-4-yl)-2-oxopropyl phosphate <=> L-Histidinol phosphate. L-Histidinol phosphate + 2-Oxoglutarate <=> 3-(Imidazol-4-yl)-2-oxopropyl phosphate + L-Glutamate (R03243, EC 2.6.1.9). Catalysed by histidinol-phosphate aminotransferase: hisC (K5X84_05920), hisC (K5X84_08655).
(8) L-Histidinol phosphate <=> L-Histidinol. L-Histidinol phosphate + H2O <=> L-Histidinol + Orthophosphate (R03013, EC 3.1.3.15). Catalysed by imidazoleglycerol-phosphate dehydratase / histidinol-phosphatase: hisB.
